C_symbiosum (DriesClose/Validation-PaRMMoSaHN): starch biosynthesis
Organism: an organism or community that the file does not name
15 reactions and 9 genes.

1. ATP:alpha-D-glucose-1-phosphate adenylyltransferase, EC 2.7.7.27
   ATP + Glucose-1-phosphate <-> PPi + ADPglucose  (cytosol)
   Genes: NOEMGP_12835 or NOEMGP_12840

2. glycogen synthase (ADPGlc), EC 2.4.1.21
   ADPglucose + glycogen(n-1) -> ADP + Glycogen  (cytosol)
   Genes: NOEMGP_09825

3. 1,4-alpha-glucan branching enzyme, EC 2.4.1.18
   Amylose <-> Glycogen  (cytosol)
   Genes: NOEMGP_13535 or NOEMGP_15540

4. alpha-D-Glucose 1-phosphate 1,6-phosphomutase, EC 5.4.2.2, 2.7.5.1
   Glucose-1-phosphate <-> D-glucose-6-phosphate  (cytosol)
   Genes: NOEMGP_11010

5. D-glucose-6-phosphate aldose-ketose-isomerase, EC 5.3.1.9
   D-glucose-6-phosphate <-> D-fructose-6-phosphate  (cytosol)
   Genes: NOEMGP_13320

6. beta-D-Glucose 6-phosphate ketol-isomerase, EC 5.3.1.9
   beta-D-Glucose 6-phosphate <-> D-fructose-6-phosphate  (cytosol)
   Genes: NOEMGP_13320

7. alpha-D-Glucose 6-phosphate ketol-isomerase, EC 5.3.1.9
   D-glucose-6-phosphate <-> beta-D-Glucose 6-phosphate  (cytosol)
   Genes: NOEMGP_13320

8. alpha-D-glucose 1,6-phosphomutase, EC 5.4.2.2, 2.7.5.1
   Glucose-1-phosphate <-> beta-D-Glucose 6-phosphate  (cytosol)
   Genes: NOEMGP_11010

9. D-Ribose 1,5-phosphomutase, EC 5.4.2.7, 2.7.5.6
   Ribose 1-phosphate <-> ribose-5-phosphate  (cytosol)
   Genes: NOEMGP_05600 or NOEMGP_11010

10. alpha-D-Hexose 1-phosphate 1,6-phosphomutase, EC 5.4.2.2, 2.7.5.1
   alpha-D-Hexose 1-phosphate <-> alpha-D-Hexose 6-phosphate  (cytosol)
   Genes: NOEMGP_11010

11. 1,4-alpha-glucan branching enzyme (glycogen -> bglycogen), EC 2.4.1.18
   branching glycogen -> Glycogen  (cytosol)
   Genes: NOEMGP_13535 or NOEMGP_15540

12. D-Ribose 1,5-phosphomutase, EC 5.4.2.7, 2.7.5.6
   Ribose 1-phosphate <-> alpha-D-Ribose 5-phosphate  (cytosol)
   Genes: NOEMGP_05600 or NOEMGP_11010

13. alpha-D-Glucose 6-phosphate ketol-isomerase, EC 5.3.1.9
   6-O-phosphonato-alpha-D-glucopyranose <-> 6-O-phosphonato-beta-D-fructofuranose  (cytosol)
   Genes: NOEMGP_13320

14. rxn90051_c0, EC 2.4.1.21
   H2O + 4 ATP + 4 Glucose-1-phosphate -> 4 PPi + 4 ADP + glycogen(n-1)  (cytosol)
   Genes: NOEMGP_09825

15. debranching enzyme, glycogen α-1,6-glucanohydrolase, EC 3.2.1.68
   H2O + Glycogen -> Maltose + Amylotriose  (extracellular space)
   Genes: NOEMGP_18115